One subsystem of A1 (SystemsBioinformatics/pub-data), a genome-scale metabolic model of an organism or community that the file does not name: 8 reactions and 2 genes.

1. 3-hydroxyadipyl-CoA dehydrogenase (NAD+), EC 1.1.1.157, 1.1.1.35
   (3S)-3-Hydroxyadipyl-CoA + Nicotinamide adenine dinucleotide ⇌ H+ + 3-Oxoadipyl-CoA + Nicotinamide adenine dinucleotide - reduced  (cytosol)
   Genes: BP0217

2. 3-hydroxyacyl-CoA dehydrogenase (acetoacetyl-CoA), EC 1.1.1.35
   Nicotinamide adenine dinucleotide - reduced + Acetoacetyl-CoA + H+ ⇌ Nicotinamide adenine dinucleotide + (S)-3-Hydroxybutanoyl-CoA  (cytosol)
   Genes: BP0669

3. 3-hydroxyacyl-CoA dehydrogenase (3-oxooctanoyl-CoA), EC 1.1.1.211, 1.1.1.35
   H+ + Nicotinamide adenine dinucleotide - reduced + 3-Oxooctanoyl-CoA ⇌ (S)-3-Hydroxyoctanoyl-CoA + Nicotinamide adenine dinucleotide  (cytosol)
   Genes: BP0669

4. 3-hydroxyacyl-CoA dehydrogenase (3-oxohexanoyl-CoA), EC 1.1.1.211, 1.1.1.35
   3-Oxohexanoyl-CoA + H+ + Nicotinamide adenine dinucleotide - reduced ⇌ Nicotinamide adenine dinucleotide + (S)-3-Hydroxyhexanoyl-CoA  (cytosol)
   Genes: BP0669

5. 3-hydroxyacyl-CoA dehydrogenase (3-oxododecanoyl-CoA), EC 1.1.1.211, 1.1.1.35
   H+ + Nicotinamide adenine dinucleotide - reduced + 3-Oxododecanoyl-CoA ⇌ (S)-3-Hydroxydodecanoyl-CoA + Nicotinamide adenine dinucleotide  (cytosol)
   Genes: BP0669

6. 3-hydroxyacyl-CoA dehydrogenase (3-oxodecanoyl-CoA), EC 1.1.1.211, 1.1.1.35
   Nicotinamide adenine dinucleotide - reduced + H+ + 3-Oxodecanoyl-CoA ⇌ (S)-3-Hydroxydecanoyl-CoA + Nicotinamide adenine dinucleotide  (cytosol)
   Genes: BP0669

7. 3-hydroxyacyl-CoA dehydrogenase (3-oxohexadecanoyl-CoA), EC 1.1.1.211, 1.1.1.35
   H+ + Nicotinamide adenine dinucleotide - reduced + 3-Oxohexadecanoyl-CoA ⇌ Nicotinamide adenine dinucleotide + (S)-3-Hydroxyhexadecanoyl-CoA  (cytosol)
   Genes: BP0669

8. 3-hydroxyacyl-CoA dehydrogenase (3-oxotetradecanoyl-CoA), EC 1.1.1.211, 1.1.1.35
   Nicotinamide adenine dinucleotide - reduced + 3-Oxotetradecanoyl-CoA + H+ ⇌ Nicotinamide adenine dinucleotide + (S)-3-Hydroxytetradecanoyl-CoA  (cytosol)
   Genes: BP0669

Genes: BP0217, BP0669

Subsystem: map00120